Cardiolipin Biosynthesis CL(a-13:0/a-21:0/a-21:0/i-24:0)[rac] (SMP0423301)

Organism: Mus musculus
Category: Metabolite Pathway / Metabolic

Summary
Cardiolipin (CL) is an important component of the inner mitochondrial membrane where it constitutes about 20% of the total lipid composition. It is essential for the optimal function of numerous enzymes that are involved in mitochondrial energy metabolism (Wikipedia). Cardiolipin biosynthesis occurs mainly in the mitochondria, but there also exists an alternative synthesis route for CDP-diacylglycerol that takes place in the endoplasmic reticulum. This second route may supplement this pathway. All membrane-localized enzymes are coloured dark green in the image. First, dihydroxyacetone phosphate (or glycerone phosphate) from glycolysis is used by the cytosolic enzyme glycerol-3-phosphate dehydrogenase [NAD(+)] to synthesize sn-glycerol 3-phosphate. Second, the mitochondrial outer membrane enzyme glycerol-3-phosphate acyltransferase esterifies an acyl-group to the sn-1 position of sn-glycerol 3-phosphate to form 1-acyl-sn-glycerol 3-phosphate (lysophosphatidic acid or LPA). Third, the enzyme 1-acyl-sn-glycerol-3-phosphate acyltransferase converts LPA into phosphatidic acid (PA or 1,2-diacyl-sn-glycerol 3-phosphate) by esterifying an acyl-group to the sn-2 position of the glycerol backbone. PA is then transferred to the inner mitochondrial membrane to continue cardiolipin synthesis. Fourth, magnesium-dependent phosphatidate cytidylyltransferase catalyzes the conversion of PA into CDP-diacylglycerol. Fifth, CDP-diacylglycerol--glycerol-3-phosphate 3-phosphatidyltransferase synthesizes phosphatidylglycerophosphate (PGP). Sixth, phosphatidylglycerophosphatase and protein-tyrosine phosphatase dephosphorylates PGP to form phosphatidylglycerol (PG). Last, cardiolipin synthase catalyzes the synthesis of cardiolipin by transferring a phosphatidyl group from a second CDP-diacylglycerol to PG. It requires a divalent metal cation cofactor.

Proteins
Glycerol-3-phosphate dehydrogenase [NAD(+)], cytoplasmic (Gpd1, P13707); Glycerol-3-phosphate dehydrogenase [NAD(+)], cytoplasmic (Gpd1, Q5DTS5); 1-Acyl-sn-glycerol-3-phosphate acyltransferase epsilon (Agpat5, Q9D1E8); 1-acyl-sn-glycerol-3-phosphate acyltransferase epsilon (Agpat5, Q8CGN6); Phosphatidate cytidylyltransferase 2 (Cds2, Q99L43); Phosphatidate cytidylyltransferase 2 (Cds2, Q6NSU1); CDP-diacylglycerol--glycerol-3-phosphate 3-phosphatidyltransferase, mitochondrial (Pgs1, Q8BHF7); CDP-diacylglycerol--glycerol-3-phosphate 3-phosphatidyltransferase, mitochondrial (Pgs1, Q8R4R7); Phosphatidylglycerophosphatase and protein-tyrosine phosphatase 1 (Ptpmt1, Q66GT5); Phosphatidylglycerophosphatase and protein-tyrosine phosphatase 1 (Ptpmt1, Q9D622); Glycerol-3-phosphate acyltransferase; Cardiolipin synthase

Genes in the diagram
Gpam, Crls1

Metabolites
Anteisoheneicosanoyl-CoA; Anteisotridecanoyl-CoA; CDP-DG(a-13:0/a-21:0); CDP-DG(a-21:0/i-24:0); Coenzyme A; Cytidine monophosphate; Cytidine triphosphate; Dihydroxyacetone phosphate; Glycerol 3-phosphate; Hydrogen Ion; LysoPA(a-13:0/0:0); NAD; NADH; PA(a-13:0/a-21:0); PG(16:0/16:0); PGP(a-13:0/a-21:0); Phosphate; Pyrophosphate; Water

Reactions among these elements
1. Dihydroxyacetone phosphate + NADH => Glycerol 3-phosphate + NAD; catalysed by Glycerol-3-phosphate dehydrogenase [NAD(+)], cytoplasmic (Gpd1)
2. Anteisotridecanoyl-CoA + Glycerol 3-phosphate => Coenzyme A + LysoPA(a-13:0/0:0); catalysed by Glycerol-3-phosphate acyltransferase
3. LysoPA(a-13:0/0:0) + Anteisoheneicosanoyl-CoA => PA(a-13:0/a-21:0) + Coenzyme A; catalysed by 1-Acyl-sn-glycerol-3-phosphate acyltransferase epsilon
4. Cytidine triphosphate + PA(a-13:0/a-21:0) => Pyrophosphate + CDP-DG(a-13:0/a-21:0); catalysed by Phosphatidate cytidylyltransferase 2
5. CDP-DG(a-13:0/a-21:0) + Glycerol 3-phosphate => PGP(a-13:0/a-21:0) + Cytidine monophosphate; catalysed by CDP-diacylglycerol--glycerol-3-phosphate 3-phosphatidyltransferase, mitochondrial

References
PMID 3027100, PMID 3755721, PMID 3015943, PMID 1721057, PMID 16682971, PMID 16141072